Transport, extracellular in an organism or community that the file does not name
Subsystem of P3_A12 (Mvgnu/glyclact), a genome-scale metabolic model of an organism or community that the file does not name. It holds 30 reactions and 27 genes.
The model file names no subsystems; reactions are grouped by the subsystem or pathway that their identifiers have in BiGG, VMH, KEGG or MetaCyc, so a group may be only a fragment of its pathway.

- 2 methylbutyraldehyde [cytosol] <=> 2 methylbutyraldehyde [extracellular space]. 2 Methylbutanal transport  extracellular, no gene assigned. MetaNetX MNXR94809.
- L Arabinitol [extracellular space] <=> L Arabinitol [cytosol]. L arabinitol transport via passive diffusion, no gene assigned. MetaNetX MNXR95190.
- 4-Aminobutanoate [extracellular space] + H+ [extracellular space] => 4-Aminobutanoate [cytosol] + H+ [cytosol]. 4 aminobutyrate reversible transport in via proton symport, encoded by GMKJHAEL_02377. Rhea 28915, 28916; MetaNetX MNXR94994.
- Acetaldehyde [extracellular space] <=> Acetaldehyde [cytosol]. Acetaldehyde reversible transport, spontaneous (no gene). MetaNetX MNXR95212.
- N-Acetyl-L-glutamate [cytosol] <=> N-Acetyl-L-glutamate [extracellular space]. Transport of N-Acetyl-L-Glutamate, Diffusion, no gene assigned.
- N-Acetylneuraminate [extracellular space] + H+ [extracellular space] => N-Acetylneuraminate [cytosol] + H+ [cytosol]. N-acetylneuraminate proton symport, encoded by GMKJHAEL_02129. Rhea 28987, 28988; MetaNetX MNXR95291.
- L-Arginine [extracellular space] + H+ [extracellular space] => L-Arginine [cytosol] + H+ [cytosol]. L arganine reversible transport via proton symport, encoded by GMKJHAEL_00872. MetaNetX MNXR95953.
- D-Aspartate [cytosol] <=> D-Aspartate [extracellular space]. D-aspartate transport, extracellular, no gene assigned. MetaNetX MNXR96081.
- Biotin [extracellular space] + H+ [extracellular space] => Biotin [cytosol] + H+ [cytosol]. Biotin uptake, encoded by GMKJHAEL_00164. MetaNetX MNXR96334.
- ATP [cytosol] + Deoxyribose [extracellular space] + H2O [cytosol] => ADP [cytosol] + Deoxyribose [cytosol] + H+ [cytosol] + Phosphate [cytosol]. Deoxyribose transport via ABC system, encoded by GMKJHAEL_00807 and GMKJHAEL_01331. MetaNetX MNXR97782.
- Ethanolamine [extracellular space] <=> Ethanolamine [cytosol]. Ethanolamine transport via diffusion  extracellular, no gene assigned. Rhea 32747, 32748; MetaNetX MNXR97974.
- Fe2+ [extracellular space] => Fe2+ [cytosol]. Iron  II  transport, encoded by GMKJHAEL_00126 or GMKJHAEL_00173 or GMKJHAEL_00300 or GMKJHAEL_00783 or GMKJHAEL_01293 or GMKJHAEL_01951. Rhea 28486, 28487; MetaNetX MNXR99505.
- Glycerol [cytosol] <=> Glycerol [extracellular space]. Glycerol transport via channel, encoded by GMKJHAEL_00788 or GMKJHAEL_01144 or GMKJHAEL_01237. Rhea 29675, 29676; MetaNetX MNXR100343.
- Glycine [extracellular space] + H+ [extracellular space] => Glycine [cytosol] + H+ [cytosol]. Glycine reversible transport via proton symport, encoded by GMKJHAEL_01451 or GMKJHAEL_02132. Rhea 28899, 28900; MetaNetX MNXR100368.
- Guanine [extracellular space] + H+ [extracellular space] => Guanine [cytosol] + H+ [cytosol]. Guanine reversible transport via proton symport, encoded by GMKJHAEL_00903. MetaNetX MNXR100466.
- H+ [extracellular space] + Hypoxanthine [extracellular space] => H+ [cytosol] + Hypoxanthine [cytosol]. Hypoxanthine reversible transport via proton symport, encoded by GMKJHAEL_00903. MetaNetX MNXR100748.
- H+ [extracellular space] + Potassium [extracellular space] => H+ [cytosol] + Potassium [cytosol]. Potassium reversible transport  via proton symport, encoded by GMKJHAEL_02335 or GMKJHAEL_02336. Rhea 28490, 28491; MetaNetX MNXR100951.
- H+ [extracellular space] + L-Lysine [extracellular space] => H+ [cytosol] + L-Lysine [cytosol]. L lysine reversible transport via proton symport, encoded by GMKJHAEL_00111 or GMKJHAEL_02080. Rhea 28911, 28912; MetaNetX MNXR101266.
- H+ [extracellular space] + Maltose [extracellular space] => H+ [cytosol] + Maltose [cytosol]. Maltose transport in via proton symport, encoded by GMKJHAEL_02129. MetaNetX MNXR101365.
- H+ [extracellular space] + D-Mannose [extracellular space] => H+ [cytosol] + D-Mannose [cytosol]. D mannose transport in via proton symport, encoded by GMKJHAEL_02129. MetaNetX MNXR101403.
- H+ [extracellular space] + Sodium [cytosol] => H+ [cytosol] + Sodium [extracellular space]. Sodium proton antiporter  HNA is 11, encoded by GMKJHAEL_01242. Rhea 29419, 29420; MetaNetX MNXR101803.
- Ammonium [extracellular space] <=> Ammonium [cytosol]. Ammonia reversible transport, encoded by GMKJHAEL_02505. Rhea 28747, 28748; MetaNetX MNXR101950.
- NMN [extracellular space] => NMN [cytosol]. NMN permease, encoded by GMKJHAEL_01425. Rhea 28482, 28483; MetaNetX MNXR101972.
- Phenylacetaldehyde [cytosol] <=> Phenylacetaldehyde [extracellular space]. Phenylacetaldehyde transport  extracellular, no gene assigned. MetaNetX MNXR102312.
- Protoheme [extracellular space] <=> Protoheme [cytosol]. Heme transport, no gene assigned. MetaNetX MNXR102625.
- H+ [extracellular space] + L-Proline [extracellular space] => H+ [cytosol] + L-Proline [cytosol]. L proline reversible transport via proton symport, encoded by GMKJHAEL_01451. Rhea 28963, 28964; MetaNetX MNXR103211.
- H+ [extracellular space] + Spermidine [cytosol] => H+ [cytosol] + Spermidine [extracellular space]. Spermidine transport in via proton antiport, encoded by GMKJHAEL_00422. Rhea 28735, 28736; MetaNetX MNXR104497.
- H+ [extracellular space] + Sucrose [extracellular space] => H+ [cytosol] + Sucrose [cytosol]. Sucrose transport in via proton symport, encoded by GMKJHAEL_02129. MetaNetX MNXR104640.
- D-Xylose [extracellular space] <=> D-Xylose [cytosol]. D xylose reversible transport, encoded by GMKJHAEL_01775. MetaNetX MNXR105270.
- L-Homoserine [extracellular space] <=> L-Homoserine [cytosol]. Major Facilitator(MFS) TCDB:2.A.1.44.1, no gene assigned. MetaNetX MNXR100678.

Genes: GMKJHAEL_02377, GMKJHAEL_02129, GMKJHAEL_00872, GMKJHAEL_00164, GMKJHAEL_00807, GMKJHAEL_01331, GMKJHAEL_00126, GMKJHAEL_00173, GMKJHAEL_00300, GMKJHAEL_00783, GMKJHAEL_01293, GMKJHAEL_01951, GMKJHAEL_00788, GMKJHAEL_01144, GMKJHAEL_01237, GMKJHAEL_01451, GMKJHAEL_02132, GMKJHAEL_00903, GMKJHAEL_02335, GMKJHAEL_02336, GMKJHAEL_00111, GMKJHAEL_02080, GMKJHAEL_01242, GMKJHAEL_02505, GMKJHAEL_01425, GMKJHAEL_00422, GMKJHAEL_01775